bin81.mdl (vicru93/Community-scale-metabolic-modelling-in-AD): Ubiquinone and other terpenoid-quinone biosynthesis
Organism: an organism or community that the file does not name
10 reactions and 4 genes.
The model file names no subsystems; reactions are grouped by the subsystem or pathway that their identifiers have in BiGG, VMH, KEGG or MetaCyc, so a group may be only a fragment of its pathway.

- 2-Oxoglutarate + L-Tyrosine ⇌ L-Glutamate + p-hydroxyphenylpyruvate in the cytosol. L-Tyrosine:2-oxoglutarate aminotransferase (EC 2.6.1.1, 2.6.1.9, 2.6.1.57, 2.6.1.5), encoded by (bin81.fa_assembly.RAST.CDS.1814 and bin81.fa_assembly.RAST.CDS.1814_mRNA) or (bin81.fa_assembly.RAST.CDS.1873 and bin81.fa_assembly.RAST.CDS.1873_mRNA). Rhea 15096; KEGG R00734; MetaNetX MNXR105000.
- 4-Hydroxybenzoate + Farnesylfarnesylgeraniol → 3-Octaprenyl-4-hydroxybenzoate + PPi + H+ in the cytosol. all-trans-octaprenyl-diphosphate:4-hydroxybenzoate 3-octaprenyltransferase (EC 2.5.1.39, 2.5.1.-), no gene assigned. Rhea 27785, 27783; KEGG R05615; MetaNetX MNXR100566.
- H+ + 3-Octaprenyl-4-hydroxybenzoate → CO2 + 2-Octaprenylphenol in the cytosol. 3-octaprenyl-4-hydroxybenzoate carboxy-lyase (EC 4.1.1.-), no gene assigned. Rhea 27781, 27779; KEGG R04986; MetaNetX MNXR102201.
- Chorismate → Isochorismate in the cytosol. Chorismate hydroxymutase (EC 5.4.4.2, 5.4.99.6), no gene assigned. Rhea 18988; KEGG R01717; MetaNetX MNXR100784.
- 2-Oxoglutarate + H+ + Isochorismate → CO2 + 2-Succinyl-5-enolpyruvyl-6-hydroxy-3-cyclohexene-1-carboxylate in the cytosol. 2-succinyl-5-enolpyruvyl-6-hydroxy-3-cyclohexene-1-carboxylate synthase (EC 2.2.1.9), no gene assigned. Rhea 25594, 25596; KEGG R08165; MetaNetX MNXR104329, MNXR115179.
- 2-Succinyl-5-enolpyruvyl-6-hydroxy-3-cyclohexene-1-carboxylate → SHCHC + Pyruvate in the cytosol. 2-succinyl-6-hydroxy-2,4-cyclohexadiene-1-carboxylate synthase (EC 4.2.99.20), no gene assigned. Rhea 25600, 25598; KEGG R08166; MetaNetX MNXR122756, MNXR111742.
- SHCHC → H2O + Succinylbenzoate in the cytosol. (1R,6R)-6-hydroxy-2-succinylcyclohexa-2,4-diene-1-carboxylate hydrolyase (2-succinylbenzoate-forming) (EC 4.2.1.113), no gene assigned. Rhea 10197, 10199; KEGG R04031; MetaNetX MNXR108605.
- Succinylbenzoate + ATP + CoA → PPi + AMP + H+ + Succinylbenzoyl-CoA in the cytosol. O-Succinylbenzoate:CoA ligase (AMP-forming) (EC 6.2.1.26), no gene assigned. Rhea 17010, 17012; KEGG R04030; MetaNetX MNXR104612, MNXR142014.
- Succinylbenzoyl-CoA → CoA + 1-4-Dihydroxy-2-naphthoate in the cytosol. O-Succinylbenzoyl-CoA 1,4-dihydroxy-2-naphthoate-lyase (EC 4.1.3.36), no gene assigned. Rhea 15528; KEGG R04150; MetaNetX MNXR142018, MNXR102012.
- S-Adenosyl-L-methionine + 2-Octaprenyl-6-hydroxyphenol → S-Adenosyl-homocysteine + H+ + 2-Octaprenyl-6-methoxyphenol in the cytosol. S-adenosyl-L-methionine:3-(all-trans-octaprenyl)benzene-1,2-diol 2-O-methyltransferase (EC 2.1.1.222), no gene assigned. Rhea 27771, 27773; KEGG R04988; MetaNetX MNXR102170.

Genes: bin81.fa_assembly.RAST.CDS.1814, bin81.fa_assembly.RAST.CDS.1814_mRNA, bin81.fa_assembly.RAST.CDS.1873, bin81.fa_assembly.RAST.CDS.1873_mRNA